Model Exported from COBRA Toolbox (jensenlab/BacterAI): Transport
Organism: an organism or community that the file does not name
111 reactions and 123 genes.
The model file names no subsystems; reactions are grouped by the subsystem or pathway that their identifiers have in BiGG, VMH, KEGG or MetaCyc, so a group may be only a fragment of its pathway.

1. lcts_PTS_trans, EC 2.7.1.207
   Lactose [extracellular space] + Protein N-pros-phosphohistidine [cytosol] -> Protein histidine [cytosol] + Lactose-6-phosphate [cytosol]
   Genes: SMU_1491 and SMU_1492

2. fru_PTS_trans, EC 2.7.1.202
   D-Fructose [extracellular space] + Protein N-pros-phosphohistidine [cytosol] -> Protein histidine [cytosol] + D-fructose-1-phosphate [cytosol]
   Genes: (SMU_114 and SMU_115) or SMU_872

3. tre_PTS_trans, EC 2.7.1.201
   Trehalose [extracellular space] + Protein N-pros-phosphohistidine [cytosol] -> Protein histidine [cytosol] + Trehalose 6-phosphate [cytosol]
   Genes: SMU_2038

4. ascb_PTS_trans, EC 2.7.1.194
   L-Ascorbate [extracellular space] + Protein N-pros-phosphohistidine [cytosol] -> Protein histidine [cytosol] + L-Ascorbate 6-phosphate [cytosol]
   Genes: SMU_270 and SMU_271 and SMU_272

5. glc_PTS_trans, EC 2.7.1.199
   D-Glucose [extracellular space] + Protein N-pros-phosphohistidine [cytosol] -> D-glucose-6-phosphate [cytosol] + Protein histidine [cytosol]
   Genes: SMU_2047

6. malt_PTS_trans, EC 2.7.1.208
   Maltose [extracellular space] + Protein N-pros-phosphohistidine [cytosol] -> Protein histidine [cytosol] + maltose-6-phosphate [cytosol]
   Genes: SMU_2047

7. cellb_PTS_trans, EC 2.7.1.205
   Cellobiose [extracellular space] + Protein N-pros-phosphohistidine [cytosol] -> Protein histidine [cytosol] + cellobiose 6-phoshate [cytosol]
   Genes: SMU_1596 and SMU_1598 and SMU_1600

8. sbt_PTS_trans, EC 2.7.1.198
   Sorbitol [extracellular space] + Protein N-pros-phosphohistidine [cytosol] -> Protein histidine [cytosol] + Sorbitol 6-phosphate [cytosol]
   Genes: SMU_311 and SMU_312 and SMU_313

9. mnl_PTS_trans, EC 2.7.1.197
   D-Mannitol [extracellular space] + Protein N-pros-phosphohistidine [cytosol] -> Protein histidine [cytosol] + D-mannitol-1-phosphate [cytosol]
   Genes: SMU_1183 and SMU_1185

10. man_PTS_trans, EC 2.7.1.191
   D-Mannose [extracellular space] + Protein N-pros-phosphohistidine [cytosol] -> D-mannose-6-phosphate [cytosol] + Protein histidine [cytosol]
   Genes: (SMU_100 and SMU_101 and SMU_102 and SMU_103) or (SMU_1877 and SMU_1878 and SMU_1879)

11. sucr_PTS_trans, EC 2.7.1.211
   Sucrose [extracellular space] + Protein N-pros-phosphohistidine [cytosol] -> Protein histidine [cytosol] + 6-Phosphosucrose [cytosol]
   Genes: SMU_1841

12. salcn_PTS_trans, EC 2.7.1.-
   Salicin [extracellular space] + Protein N-pros-phosphohistidine [cytosol] -> Protein histidine [cytosol] + Salicin 6-phosphate [cytosol]
   Genes: SMU_980

13. arbt_PTS_trans, EC 2.7.1.-
   Protein N-pros-phosphohistidine [cytosol] + Arbutin [extracellular space] -> Protein histidine [cytosol] + Arbutin 6-phosphate [cytosol]
   Genes: SMU_980

14. acgam_PTS_trans, EC 2.7.1.193
   N-Acetyl-D-glucosamine [extracellular space] + Protein N-pros-phosphohistidine [cytosol] -> N-Acetyl-D-glucosamine 6-phosphate [cytosol] + Protein histidine [cytosol]
   Genes: SMU_1957 and SMU_1958c and SMU_1960c and SMU_1961c

15. glc_ABC_trans
   H2O [cytosol] + ATP [cytosol] + D-Glucose [extracellular space] -> ADP [cytosol] + Phosphate [cytosol] + D-Glucose [cytosol] + H+ [cytosol]

16. gal_ABC_trans
   H2O [cytosol] + ATP [cytosol] + Galactose [extracellular space] -> ADP [cytosol] + Phosphate [cytosol] + H+ [cytosol] + Galactose [cytosol]

17. fru_ABC_trans
   H2O [cytosol] + ATP [cytosol] + D-Fructose [extracellular space] -> ADP [cytosol] + Phosphate [cytosol] + H+ [cytosol] + D-Fructose [cytosol]

18. frun_ABC_trans
   H2O [cytosol] + ATP [cytosol] + Fructan [extracellular space] -> ADP [cytosol] + Phosphate [cytosol] + H+ [cytosol] + Fructan [cytosol]

19. sucr_ABC_trans
   H2O [cytosol] + ATP [cytosol] + Sucrose [extracellular space] -> ADP [cytosol] + Phosphate [cytosol] + H+ [cytosol] + Sucrose [cytosol]
   Genes: SMU_878 and SMU_879 and SMU_880 and SMU_882

20. ggl_ABC_trans
   H2O [cytosol] + ATP [cytosol] + Galactosylglycerol [extracellular space] -> ADP [cytosol] + Phosphate [cytosol] + H+ [cytosol] + Galactosylglycerol [cytosol]

21. gali_ABC_trans
   H2O [cytosol] + ATP [cytosol] + Galactinol [extracellular space] -> ADP [cytosol] + Phosphate [cytosol] + H+ [cytosol] + Galactinol [cytosol]

22. epm_ABC_trans
   H2O [cytosol] + ATP [cytosol] + Epimelibiose [extracellular space] -> ADP [cytosol] + Phosphate [cytosol] + H+ [cytosol] + Epimelibiose [cytosol]

23. melt_ABC_trans
   H2O [cytosol] + ATP [cytosol] + Melibiitol [extracellular space] -> ADP [cytosol] + Phosphate [cytosol] + H+ [cytosol] + Melibiitol [cytosol]

24. melib_ABC_trans
   H2O [cytosol] + ATP [cytosol] + Melibiose [extracellular space] -> ADP [cytosol] + Phosphate [cytosol] + H+ [cytosol] + Melibiose [cytosol]
   Genes: SMU_878 and SMU_879 and SMU_880 and SMU_882

25. raffin_ABC_trans
   H2O [cytosol] + ATP [cytosol] + Raffinose [extracellular space] -> ADP [cytosol] + Phosphate [cytosol] + H+ [cytosol] + Raffinose [cytosol]
   Genes: SMU_878 and SMU_879 and SMU_880 and SMU_882

26. maltd_ABC_trans
   H2O [cytosol] + ATP [cytosol] + Maltodextrin [extracellular space] -> ADP [cytosol] + Phosphate [cytosol] + H+ [cytosol] + Maltodextrin [cytosol]
   Genes: SMU_1568 and SMU_1569 and SMU_1570 and SMU_1571

27. stchs_ABC_trans
   H2O [cytosol] + ATP [cytosol] + Stachyose [extracellular space] -> ADP [cytosol] + Phosphate [cytosol] + H+ [cytosol] + Stachyose [cytosol]
   Genes: SMU_878 and SMU_879 and SMU_880 and SMU_882

28. mal_symport_trans
   H+ [extracellular space] + L-Malate | (S)-Malate [extracellular space] -> H+ [cytosol] + L-Malate | (S)-Malate [cytosol]
   Genes: SMU_138

29. cit_symport_trans
   H+ [extracellular space] + Citrate [extracellular space] -> H+ [cytosol] + Citrate [cytosol]
   Genes: SMU_1013c

30. succ_trans
   Succinate [extracellular space] <-> Succinate [cytosol]

31. glyc_trans
   Glycerol [extracellular space] <-> Glycerol [cytosol]
   Genes: SMU_396

32. glycerate_trans
   D-Glycerate [extracellular space] -> D-Glycerate [cytosol]
   Genes: SMU_1286c

33. g3pc_ABC_trans
   H2O [cytosol] + ATP [cytosol] + Glycerophosphocholine [extracellular space] -> ADP [cytosol] + Phosphate [cytosol] + H+ [cytosol] + Glycerophosphocholine [cytosol]

34. g3p3_ABC_trans
   H2O [cytosol] + ATP [cytosol] + Glycerophosphoethanolamine [extracellular space] -> ADP [cytosol] + Phosphate [cytosol] + H+ [cytosol] + Glycerophosphoethanolamine [cytosol]

35. cysi_ABC_trans
   H2O [cytosol] + ATP [cytosol] + L-Cystine [extracellular space] -> ADP [cytosol] + Phosphate [cytosol] + H+ [cytosol] + L-Cystine [cytosol]
   Genes: (SMU_1216c and SMU_1217c) or (SMU_933 and SMU_934 and SMU_935 and SMU_936)

36. ala_ABC_trans
   H2O [cytosol] + ATP [cytosol] + L-Alanine [extracellular space] -> ADP [cytosol] + Phosphate [cytosol] + L-Alanine [cytosol] + H+ [cytosol]

37. arg_ABC_trans
   H2O [cytosol] + ATP [cytosol] + L-Arginine [extracellular space] -> ADP [cytosol] + Phosphate [cytosol] + L-Arginine [cytosol] + H+ [cytosol]

38. asp_ABC_trans
   H2O [cytosol] + ATP [cytosol] + L-Aspartate [extracellular space] -> ADP [cytosol] + Phosphate [cytosol] + L-Aspartate [cytosol] + H+ [cytosol]
   Genes: SMU_1519 and SMU_1520 and SMU_1521 and SMU_1522

39. asn_ABC_trans
   H2O [cytosol] + ATP [cytosol] + L-Asparagine [extracellular space] -> ADP [cytosol] + Phosphate [cytosol] + H+ [cytosol] + L-Asparagine [cytosol]
   Genes: (SMU_1177c and SMU_1178c and SMU_1179c) or (SMU_459 and SMU_460 and SMU_461) or (SMU_567 and SMU_568)

40. cys_ABC_trans
   H2O [cytosol] + ATP [cytosol] + L-Cysteine [extracellular space] -> ADP [cytosol] + Phosphate [cytosol] + H+ [cytosol] + L-Cysteine [cytosol]
   Genes: (SMU_1177c and SMU_1178c and SMU_1179c) or (SMU_459 and SMU_460 and SMU_461) or (SMU_567 and SMU_568)

41. glu_ABC_trans
   H2O [cytosol] + ATP [cytosol] + L-Glutamate [extracellular space] -> ADP [cytosol] + Phosphate [cytosol] + L-Glutamate [cytosol] + H+ [cytosol]
   Genes: SMU_1519 and SMU_1520 and SMU_1521 and SMU_1522

42. gln_ABC_trans
   H2O [cytosol] + ATP [cytosol] + L-Glutamine [extracellular space] -> ADP [cytosol] + Phosphate [cytosol] + L-Glutamine [cytosol] + H+ [cytosol]
   Genes: (SMU_1519 and SMU_1520 and SMU_1521 and SMU_1522) or (SMU_1177c and SMU_1178c and SMU_1179c) or (SMU_459 and SMU_460 and SMU_461) or (SMU_567 and SMU_568)

43. gly_ABC_trans
   H2O [cytosol] + ATP [cytosol] + Glycine [extracellular space] -> ADP [cytosol] + Phosphate [cytosol] + Glycine [cytosol] + H+ [cytosol]

44. his_ABC_trans
   H2O [cytosol] + ATP [cytosol] + L-Histidine [extracellular space] -> ADP [cytosol] + Phosphate [cytosol] + H+ [cytosol] + L-Histidine [cytosol]
   Genes: (SMU_1665 and SMU_1666 and SMU_1667 and SMU_1668 and SMU_1669) or (SMU_1177c and SMU_1178c and SMU_1179c) or (SMU_459 and SMU_460 and SMU_461) or (SMU_567 and SMU_568)

45. ile_ABC_trans
   H2O [cytosol] + ATP [cytosol] + L-Isoleucine [extracellular space] -> ADP [cytosol] + Phosphate [cytosol] + H+ [cytosol] + L-Isoleucine [cytosol]
   Genes: SMU_1665 and SMU_1666 and SMU_1667 and SMU_1668 and SMU_1669

46. leu_ABC_trans
   H2O [cytosol] + ATP [cytosol] + L-Leucine [extracellular space] -> ADP [cytosol] + Phosphate [cytosol] + H+ [cytosol] + L-Leucine [cytosol]
   Genes: SMU_1665 and SMU_1666 and SMU_1667 and SMU_1668 and SMU_1669

47. lys_ABC_trans
   H2O [cytosol] + ATP [cytosol] + L-Lysine [extracellular space] -> ADP [cytosol] + Phosphate [cytosol] + L-Lysine [cytosol] + H+ [cytosol]
   Genes: SMU_241c and SMU_242c

48. met_ABC_trans
   H2O [cytosol] + ATP [cytosol] + L-Methionine [extracellular space] -> ADP [cytosol] + Phosphate [cytosol] + L-Methionine [cytosol] + H+ [cytosol]
   Genes: (SMU_1177c and SMU_1178c and SMU_1179c) or (SMU_459 and SMU_460 and SMU_461) or (SMU_567 and SMU_568)

49. phe_ABC_trans
   H2O [cytosol] + ATP [cytosol] + L-Phenylalanine [extracellular space] -> ADP [cytosol] + Phosphate [cytosol] + L-Phenylalanine [cytosol] + H+ [cytosol]

50. pro_ABC_trans
   H2O [cytosol] + ATP [cytosol] + L-Proline [extracellular space] -> ADP [cytosol] + Phosphate [cytosol] + H+ [cytosol] + L-Proline [cytosol]
   Genes: SMU_1062 and SMU_1063

51. ser_ABC_trans
   H2O [cytosol] + ATP [cytosol] + L-Serine [extracellular space] -> ADP [cytosol] + Phosphate [cytosol] + L-Serine [cytosol] + H+ [cytosol]
   Genes: (SMU_1177c and SMU_1178c and SMU_1179c) or (SMU_459 and SMU_460 and SMU_461) or (SMU_567 and SMU_568)

52. thr_ABC_trans
   H2O [cytosol] + ATP [cytosol] + L-Threonine [extracellular space] -> ADP [cytosol] + Phosphate [cytosol] + H+ [cytosol] + L-Threonine [cytosol]
   Genes: (SMU_1665 and SMU_1666 and SMU_1667 and SMU_1668 and SMU_1669) or (SMU_1177c and SMU_1178c and SMU_1179c) or (SMU_459 and SMU_460 and SMU_461) or (SMU_567 and SMU_568)

53. trp_ABC_trans
   H2O [cytosol] + ATP [cytosol] + L-Tryptophan [extracellular space] -> ADP [cytosol] + Phosphate [cytosol] + L-Tryptophan [cytosol] + H+ [cytosol]
   Genes: (SMU_1177c and SMU_1178c and SMU_1179c) or (SMU_459 and SMU_460 and SMU_461) or (SMU_567 and SMU_568)

54. tyr_ABC_trans
   H2O [cytosol] + ATP [cytosol] + L-Tyrosine [extracellular space] -> ADP [cytosol] + Phosphate [cytosol] + H+ [cytosol] + L-Tyrosine [cytosol]
   Genes: (SMU_1177c and SMU_1178c and SMU_1179c) or (SMU_459 and SMU_460 and SMU_461) or (SMU_567 and SMU_568)

55. val_ABC_trans
   H2O [cytosol] + ATP [cytosol] + L-Valine [extracellular space] -> ADP [cytosol] + Phosphate [cytosol] + H+ [cytosol] + L-Valine [cytosol]
   Genes: SMU_1665 and SMU_1666 and SMU_1667 and SMU_1668 and SMU_1669

56. skm_symport_trans
   H+ [extracellular space] + Shikimate [extracellular space] -> H+ [cytosol] + Shikimate [cytosol]

57. XTP_ABC_trans
   H2O [cytosol] + ATP [cytosol] + XTP [extracellular space] -> ADP [cytosol] + Phosphate [cytosol] + H+ [cytosol] + XTP [cytosol]

58. dCMP_ABC_trans
   H2O [cytosol] + ATP [cytosol] + dCMP [extracellular space] -> ADP [cytosol] + Phosphate [cytosol] + H+ [cytosol] + dCMP [cytosol]

59. ade_symport_trans
   H+ [extracellular space] + Adenine [extracellular space] -> H+ [cytosol] + Adenine [cytosol]

60. gua_symport_trans
   H+ [extracellular space] + Guanine [extracellular space] -> H+ [cytosol] + Guanine [cytosol]

61. ura_symport_trans
   H+ [extracellular space] + Uracil [extracellular space] -> H+ [cytosol] + Uracil [cytosol]
   Genes: SMU_857 or SMU_408

62. csn_symport_trans
   H+ [extracellular space] + Cytosine [extracellular space] -> H+ [cytosol] + Cytosine [cytosol]

63. thym_symport_trans
   H+ [extracellular space] + Thymine [extracellular space] -> H+ [cytosol] + Thymine [cytosol]

64. adn_ABC_trans
   H2O [cytosol] + ATP [cytosol] + Adenosine [extracellular space] -> ADP [cytosol] + Phosphate [cytosol] + H+ [cytosol] + Adenosine [cytosol]
   Genes: SMU_1118c and SMU_1119c and SMU_1120 and SMU_1121c

65. ins_ABC_trans
   H2O [cytosol] + ATP [cytosol] + Inosine [extracellular space] -> ADP [cytosol] + Phosphate [cytosol] + H+ [cytosol] + Inosine [cytosol]
   Genes: SMU_1118c and SMU_1119c and SMU_1120 and SMU_1121c

66. uri_ABC_trans
   H2O [cytosol] + ATP [cytosol] + Uridine [extracellular space] -> ADP [cytosol] + Phosphate [cytosol] + H+ [cytosol] + Uridine [cytosol]
   Genes: SMU_1118c and SMU_1119c and SMU_1120 and SMU_1121c

67. dgsn_ABC_trans
   H2O [cytosol] + ATP [cytosol] + Deoxyguanosine [extracellular space] -> ADP [cytosol] + Phosphate [cytosol] + H+ [cytosol] + Deoxyguanosine [cytosol]
   Genes: SMU_1118c and SMU_1119c and SMU_1120 and SMU_1121c

68. gsn_ABC_trans
   H2O [cytosol] + ATP [cytosol] + Guanosine [extracellular space] -> ADP [cytosol] + Phosphate [cytosol] + H+ [cytosol] + Guanosine [cytosol]
   Genes: SMU_1118c and SMU_1119c and SMU_1120 and SMU_1121c

69. cytd_ABC_trans
   H2O [cytosol] + ATP [cytosol] + Cytidine [extracellular space] -> ADP [cytosol] + Phosphate [cytosol] + H+ [cytosol] + Cytidine [cytosol]
   Genes: SMU_1118c and SMU_1119c and SMU_1120 and SMU_1121c

70. duri_ABC_trans
   H2O [cytosol] + ATP [cytosol] + Deoxyuridine [extracellular space] -> ADP [cytosol] + Phosphate [cytosol] + H+ [cytosol] + Deoxyuridine [cytosol]
   Genes: SMU_1118c and SMU_1119c and SMU_1120 and SMU_1121c

71. dadsn_ABC_trans
   H2O [cytosol] + ATP [cytosol] + Deoxyadenosine [extracellular space] -> ADP [cytosol] + Phosphate [cytosol] + H+ [cytosol] + Deoxyadenosine [cytosol]
   Genes: SMU_1118c and SMU_1119c and SMU_1120 and SMU_1121c

72. dcyt_ABC_trans
   H2O [cytosol] + ATP [cytosol] + Deoxycytidine [extracellular space] -> ADP [cytosol] + Phosphate [cytosol] + H+ [cytosol] + Deoxycytidine [cytosol]
   Genes: SMU_1118c and SMU_1119c and SMU_1120 and SMU_1121c

73. din_ABC_trans
   H2O [cytosol] + ATP [cytosol] + Deoxyinosine [extracellular space] -> ADP [cytosol] + Phosphate [cytosol] + H+ [cytosol] + Deoxyinosine [cytosol]
   Genes: SMU_1118c and SMU_1119c and SMU_1120 and SMU_1121c

74. 4abz_symport_trans
   H+ [extracellular space] + 4-Aminobenzoate [extracellular space] -> H+ [cytosol] + 4-Aminobenzoate [cytosol]

75. btn_ABC_trans
   H2O [cytosol] + ATP [cytosol] + BIOT [extracellular space] -> ADP [cytosol] + Phosphate [cytosol] + H+ [cytosol] + BIOT [cytosol]
   Genes: SMU_1827 and ((SMU_1933c and SMU_1934c and 1935c) or (SMU_2148c and SMU_2149c and SMU_2150c))

76. fol_ABC_trans
   H2O [cytosol] + ATP [cytosol] + Folate [extracellular space] -> ADP [cytosol] + Phosphate [cytosol] + H+ [cytosol] + Folate [cytosol]
   Genes: SMU_600c and ((SMU_1933c and SMU_1934c and 1935c) or (SMU_2148c and SMU_2149c and SMU_2150c))

77. ncam_trans
   Nicotinamide [extracellular space] -> Nicotinamide [cytosol]
   Genes: SMU_946

78. nac_trans
   H+ [extracellular space] + Niacin [extracellular space] -> H+ [cytosol] + Niacin [cytosol]
   Genes: SMU_332

79. NADP_ABC_trans
   NADP [extracellular space] <-> NADP [cytosol]

80. NAD_ABC_trans
   NAD [extracellular space] <-> NAD [cytosol]

81. pnto_symport_trans
   H+ [extracellular space] + Pantothenate [extracellular space] -> H+ [cytosol] + Pantothenate [cytosol]

82. pydx_ABC_trans
   H2O [cytosol] + ATP [cytosol] + Pyridoxal [extracellular space] -> ADP [cytosol] + Phosphate [cytosol] + H+ [cytosol] + Pyridoxal [cytosol]
   Genes: (SMU_1933c and SMU_1934c and 1935c) or (SMU_2148c and SMU_2149c and SMU_2150c)

83. pydam_ABC_trans
   H2O [cytosol] + ATP [cytosol] + Pyridoxamine [extracellular space] -> ADP [cytosol] + Phosphate [cytosol] + H+ [cytosol] + Pyridoxamine [cytosol]
   Genes: (SMU_1933c and SMU_1934c and 1935c) or (SMU_2148c and SMU_2149c and SMU_2150c)

84. pydxn_ABC_trans
   H2O [cytosol] + ATP [cytosol] + Pyridoxine [extracellular space] -> ADP [cytosol] + Phosphate [cytosol] + H+ [cytosol] + Pyridoxine [cytosol]
   Genes: (SMU_1933c and SMU_1934c and 1935c) or (SMU_2148c and SMU_2149c and SMU_2150c)

85. ribflv_ABC_trans
   H2O [cytosol] + ATP [cytosol] + Riboflavin [extracellular space] -> ADP [cytosol] + Phosphate [cytosol] + H+ [cytosol] + Riboflavin [cytosol]
   Genes: SMU_1703c and ((SMU_1933c and SMU_1934c and 1935c) or (SMU_2148c and SMU_2149c and SMU_2150c))

86. thm_ABC_trans
   H2O [cytosol] + ATP [cytosol] + Thiamin [extracellular space] -> ADP [cytosol] + Phosphate [cytosol] + H+ [cytosol] + Thiamin [cytosol]
   Genes: SMU_706c and ((SMU_1933c and SMU_1934c and 1935c) or (SMU_2148c and SMU_2149c and SMU_2150c))

87. Fe2_ABC_trans
   H2O [cytosol] + ATP [cytosol] + Fe2+ [extracellular space] -> ADP [cytosol] + Phosphate [cytosol] + H+ [cytosol] + Fe2+ [cytosol]
   Genes: SMU_995 and SMU_996 and SMU_997 and SMU_998

88. Fe2_feoAB_trans
   H2O [cytosol] + GTP [cytosol] + Fe2+ [extracellular space] -> Phosphate [cytosol] + GDP [cytosol] + H+ [cytosol] + Fe2+ [cytosol]
   Genes: SMU_569 and SMU_570

89. Mg2_trans
   Mg [extracellular space] <-> Mg [cytosol]
   Genes: SMU_1852

90. Mn2_ABC_trans
   H2O [cytosol] + ATP [cytosol] + Mn2+ [extracellular space] -> ADP [cytosol] + Phosphate [cytosol] + Mn2+ [cytosol] + H+ [cytosol]
   Genes: SMU_182 and SMU_183 and SMU_184

91. Mn2_symport_trans
   Mn2+ [extracellular space] + H+ [extracellular space] -> Mn2+ [cytosol] + H+ [cytosol]
   Genes: SMU_770c

92. pi_ABC_trans, EC 3.6.3.27
   H2O [cytosol] + ATP [cytosol] + Phosphate [extracellular space] -> ADP [cytosol] + 2 Phosphate [cytosol] + H+ [cytosol]
   Genes: SMU_1134c and SMU_1135 and SMU_1136 and SMU_1137 and SMU_1138

93. NH4_trans
   Ammonium [extracellular space] -> Ammonium [cytosol]
   Genes: SMU_1658

94. NO2_trans
   Nitrite [extracellular space] <-> Nitrite [cytosol]
   Genes: SMU_89c

95. form_trans
   Formate [extracellular space] <-> Formate [cytosol]
   Genes: SMU_89c

96. NO3_ABC_trans
   H2O [cytosol] + ATP [cytosol] + Nitrate [extracellular space] -> ADP [cytosol] + Phosphate [cytosol] + H+ [cytosol] + Nitrate [cytosol]
   Genes: SMU_651c and SMU_652c and SMU_653c

97. SO4_ABC_trans
   H2O [cytosol] + ATP [cytosol] + Sulfate [extracellular space] -> ADP [cytosol] + Phosphate [cytosol] + Sulfate [cytosol] + H+ [cytosol]

98. H2CO3_ABC_trans
   H2O [cytosol] + ATP [cytosol] + H2CO3 [extracellular space] -> ADP [cytosol] + Phosphate [cytosol] + H+ [cytosol] + H2CO3 [cytosol]

99. H2O_trans
   H2O [extracellular space] <-> H2O [cytosol]

100. CO2_trans
   CO2 [extracellular space] <-> CO2 [cytosol]

101. O2_trans
   Oxygen [extracellular space] <-> Oxygen [cytosol]

102. O2s_trans
   Superoxide anion [extracellular space] <-> Superoxide anion [cytosol]

103. R12212, EC 4.1.1.3
   Oxaloacetate [cytosol] + H+ [cytosol] + 2 Sodium (Na+) [cytosol] -> CO2 [cytosol] + Pyruvate [cytosol] + 2 Sodium (Na+) [extracellular space]
   Genes: SMU_1017 and SMU_1023

104. ala_symport_trans
   L-Alanine [extracellular space] + Sodium (Na+) [extracellular space] -> L-Alanine [cytosol] + Sodium (Na+) [cytosol]
   Genes: SMU_1175

105. Na_trans
   Sodium (Na+) [cytosol] -> Sodium (Na+) [extracellular space]
   Genes: SMU_1176 or SMU_71

106. gly_symport_trans
   Glycine [extracellular space] + Sodium (Na+) [extracellular space] -> Glycine [cytosol] + Sodium (Na+) [cytosol]
   Genes: SMU_1175

107. agm_ptrc_antiport_trans
   Putrescine [cytosol] + Agmatine [extracellular space] <-> Putrescine [extracellular space] + Agmatine [cytosol]
   Genes: SMU_263

108. ptrc_ABC_trans
   H2O [cytosol] + ATP [cytosol] + Putrescine [extracellular space] -> ADP [cytosol] + Phosphate [cytosol] + H+ [cytosol] + Putrescine [cytosol]
   Genes: SMU_973 and SMU_974 and SMU_975 and SMU_976

109. Zn2_ABC_trans
   H2O [cytosol] + ATP [cytosol] + Zinc [extracellular space] -> ADP [cytosol] + Phosphate [cytosol] + Zinc [cytosol] + H+ [cytosol]
   Genes: (SMU_1302 and SMU_1993 and SMU_1994) or (SMU_182 and SMU_183 and SMU_184)

110. Zn2_efflux
   Zinc [cytosol] -> Zinc [extracellular space]
   Genes: SMU_1176 or SMU_71

111. Zn2_trans
   Zinc [extracellular space] -> Zinc [cytosol]
   Genes: SMU_2069